One subsystem of yh2_transposed_filled_constrained (YahyaFarooqi/AntiGEM), a genome-scale metabolic model of Bacillus subtilis subsp. subtilis str. 168: 9 reactions and 13 genes.
The model file names no subsystems; reactions are grouped by the subsystem or pathway that their identifiers have in BiGG, VMH, KEGG or MetaCyc, so a group may be only a fragment of its pathway.

reaction | equation | compartment | EC | gene rule | PMID
Lipoteichoic acid synthesis  n24   linked  glucose substituted | 2400 CDPglycerol + Diglucosyl 1 2 diacylglycerol + 2400 UDPglucose → 2400 CMP + 4800 H+ + Lipoteichoic acid n24 linked glucose substituted + 2400 UDP | cytosol | - | - | -
Lipoteichoic acid synthesis  n24   linked  N acetylglucosamine substituted | 2400 CDPglycerol + Diglucosyl 1 2 diacylglycerol + 2400 UDP-N-acetyl-D-glucosamine → 2400 CMP + 4800 H+ + Lipoteichoic acid n24 linked N acetyl D glucosamine + 2400 UDP | cytosol | - | - | -
Lipoteichoic acid synthesis  n24   linked  unsubstituted | 2400 CDPglycerol + Diglucosyl 1 2 diacylglycerol → 2400 CMP + 2400 H+ + Lipoteichoic acid n24 linked unsubstituted | cytosol | - | - | -
Lipoteichoic acid synthesis  n24   unliked  D alanine substituted | 2400 D-Alanine + 2400 ATP + 2400 CDPglycerol + Diglucosyl 1 2 diacylglycerol + 2400 H2O → 2400 AMP + 2400 CMP + 4800 H+ + Lipoteichoic acid n24 linked D alanine substituted + 2400 Diphosphate | cytosol | - | dltA and dltB and dltC and dltD | -
Peptidoglycan subunit synthesis | Undecaprenyl-diphospho-N-acetylmuramoyl-(N-acetylglucosamine)-L-ala-D-glu-meso-2,6-diaminopimeloyl-D-ala-D-ala → H+ + Peptidoglycan subunit of Bacillus subtilis + Undecaprenyl diphosphate | cytosol | - | - | -
Glycerol teichoic acid  n45   unlinked  unsubstituted | 45 CDPglycerol + UDP-N-acetyl-D-glucosamine + UDP-N-acetyl-D-mannosamine → 45 CMP + Glycerol teichoic acid n45 unlinked unsubstituted + 46 H+ + UDP + UMP | cytosol | - | tagA and tagB and tagF and tagG and tagH and tagO | -
Minor teichoic acid synthesis  n30 | 30 H2O + 30 UDP N acetyl D galactosamine + 30 UDPglucose → 60 H+ + Minor teichoic acid acetylgalactosamine glucose phosphate n30 + 30 UDP + 30 UMP | cytosol | - | ggaA and ggaB | -
Glycerol teichoic acid  n45   unlinked  D ala substituted | 45 D-Alanine + 45 ATP + 45 CDPglycerol + 45 H2O + UDP-N-acetyl-D-glucosamine + UDP-N-acetyl-D-mannosamine → 45 AMP + 45 CMP + Glycerol teichoic acid n45 unlinked D ala substituted + 91 H+ + 45 Diphosphate + UDP + UMP | cytosol | - | dltA and dltB and dltC and dltD and tagA and tagB and tagF and tagG and tagH and tagO | -
Glycerol teichoic acid  n45   unlinked  glucose substituted | 45 CDPglycerol + H2O + UDP-N-acetyl-D-glucosamine + UDP-N-acetyl-D-mannosamine + 45 UDPglucose → 45 CMP + Glycerol teichoic acid n45 unlinked glucose substituted + 91 H+ + 46 UDP + UMP | cytosol | - | tagA and tagB and tagE and tagF and tagG and tagH and tagO | -

Genes: dltA, dltB, dltC, dltD, tagA, tagB, tagF, tagG, tagH, tagO, ggaA, ggaB, tagE

Subsystem: Cell wall